Other Amino Acid Metabolism in an organism or community that the file does not name
Subsystem of SRR9275399.asm1 (Gibbons-Lab/2021_microbiome_course_data), a genome-scale metabolic model of an organism or community that the file does not name. It holds 3 reactions and 2 genes.
The model file names no subsystems; reactions are grouped by the subsystem or pathway that their identifiers have in BiGG, VMH, KEGG or MetaCyc, so a group may be only a fragment of its pathway.

reaction | equation | compartment | EC | gene rule | PMID
Amidase | Acetamide + H2O => Acetate + Ammonium | cytosol | 3.5.1.4 | k79_215_22 | -
Choline dehydrogenase | Choline + NAD+ => Betaine aldehyde + H+ + NADH | cytosol | 1.1.1.1 | k79_269_41 | -
NH4OH dissociation | H+ + Ammonium hydroxide <=> H2O + Ammonium | cytosol | - | - | -

Genes: k79_215_22, k79_269_41